A KEGG organism pathway
Organism: Methanospirillum purgamenti (Prokaryotes > Archaea > Methanobacteriota > Methanospirillum)
Genes are placed on KEGG's reference pathway by orthology. The organism may not use every step.

Reactions
Nitrogen => Ammonia. 16 ATP + Nitrogen + 8 Reduced ferredoxin + 8 H+ + 16 H2O <=> 16 Orthophosphate + 16 ADP + 8 Oxidized ferredoxin + 2 Ammonia + Hydrogen (R05185, EC 1.18.6.1). Catalysed by nitrogenase molybdenum-iron protein alpha chain: nifD (KHC33_09875); nitrogenase iron protein NifH: cfbC (KHC33_09650), nifH (KHC33_09860); nitrogenase molybdenum-iron protein beta chain: KHC33_09880.

The pathway described above: Nitrogen cycle - Methanospirillum purgamenti
KEGG pathway mrtj01310
Class: Pathway map

Modules complete in this genome
Nitrogen fixation, nitrogen => ammonia (M00175)
